NAD de novo biosynthesis I (from aspartate) in an organism or community that the file does not name
Subsystem of Gallimonas_sp944367465_corn_gapFilled_adapted (ParkinsonLab/Chicken_microbiome), a genome-scale metabolic model of an organism or community that the file does not name. It holds 6 reactions and 3 genes.

reaction | equation | compartment | EC | gene rule | PMID
rxn00138_c0: deamido-NAD+:ammonia ligase (AMP-forming) | ATP + NH3 + Deamido-NAD -> 2 H+ + NAD + AMP + PPi | cytosol | 6.3.5.1 | k141_1010_22979_24892 | -
rxn00190_c0: Deamido-NAD+:L-glutamine amido-ligase (AMP-forming) | H2O + ATP + L-Glutamine + Deamido-NAD -> 2 H+ + NAD + AMP + L-Glutamate + PPi | cytosol | 6.3.5.1 | k141_1010_22979_24892 | -
rxn00262_c0: L-Aspartic acid:oxygen oxidoreductase (deaminating) | H2O + O2 + L-Aspartate -> H2O2 + NH3 + Oxaloacetate | cytosol | 1.4.3.16 | k141_840_1277_114 | -
rxn00338_c0: L-aspartate:oxygen oxidoreductase | O2 + L-Aspartate -> H2O2 + H+ + Iminoaspartate | cytosol | 1.4.3.16 | k141_840_1277_114 | -
rxn02988_c0: glycerone phosphate:iminosuccinate alkyltransferase (cyclizing) | Iminoaspartate + Glycerone-phosphate -> 2 H2O + Phosphate + Quinolinate | cytosol | 2.5.1.72 | k141_840_2202_1318 | -
rxn08168_c0: L-aspartate : fumarate oxidoreductase (deaminating) | L-Aspartate + Fumarate -> H+ + Iminoaspartate + Succinate | cytosol | 1.4.3.16 | k141_840_1277_114 | -

Genes: k141_1010_22979_24892, k141_840_1277_114, k141_840_2202_1318